Phosphatidylcholine Biosynthesis PC(16:0/22:0) (SMP0070083, PW071099)

Organism: Mus musculus
Category: Metabolite Pathway / Metabolic

Description:
Phosphatidylcholines (PC) are a class of phospholipids that incorporate a phosphocholine headgroup into a diacylglycerol backbone. They are the most abundant phospholipid in eukaryotic cell membranes and has both structural and signalling roles. In eukaryotes, there exist two phosphatidylcholine biosynthesis pathways: the Kennedy pathway and the methylation pathway. The Kennedy pathway begins with the direct phosphorylation of free choline into phosphocholine followed by conversion into CDP-choline and subsequently phosphatidylcholine. It is the major synthesis route in animals. The methylation pathway involves the 3 successive methylations of phosphatidylethanolamine to form phosphatidylcholine. The first reaction of the Kennedy pathway involves the cytosol-localized enzyme choline/ethanolamine kinase catalyzing the conversion of choline into phosphocholine. Second, choline-phosphate cytidylyltransferase, localized to the endoplasmic reticulum membrane, catalyzes the conversion of phosphocholine to CDP-choline. Last, choline/ethanolaminephosphotransferase catalyzes phosphatidylcholine biosynthesis from CDP-choline. It requires either magnesium or manganese ions as cofactors. A parallel Kennedy pathway forms phosphatidylethanolamine from ethanolamine - the only difference being a different enzyme, ethanolamine-phosphate cytidylyltransferase, catalyzing the second step. Phosphatidylethanolamine is also synthesized from phosphatidylserine in the mitochondrial membrane by phosphatidylserine decarboxylase. Phosphatidylethanolamine funnels into the methylation pathway in which phosphatidylethanolamine N-methyltransferase (PEMT) then catalyzes three sequential N-methylation steps to convert phosphatidylethanolamine to phosphatidylcholine. PEMT uses S-adenosyl-L-methionine as a methyl donor.

Reactions and transport:
1. PS(16:0/22:0) => Carbon dioxide + PE(16:0/22:0); catalysed by Phosphatidylserine decarboxylase proenzyme, mitochondrial (Pisd)
2. Transport: PE(16:0/22:0) [Mitochondrial Inner Membrane] => PE(16:0/22:0) [Mitochondrial membrane]
3. Transport: PE(16:0/22:0) [Endoplasmic Reticulum Membrane] => PE(16:0/22:0) [Mitochondrial membrane]
4. S-Adenosylmethionine + PE(16:0/22:0) => S-Adenosylhomocysteine + PE-NMe(16:0/22:0); catalysed by Phosphatidylethanolamine N-methyltransferase (Pemt)
5. PE-NMe(16:0/22:0) + S-Adenosylmethionine => S-Adenosylhomocysteine + PE-NMe2(16:0/22:0); catalysed by Phosphatidylethanolamine N-methyltransferase (Pemt); EC 2.1.1.71
6. PE-NMe2(16:0/22:0) + S-Adenosylmethionine => S-Adenosylhomocysteine + PC(16:0/22:0); catalysed by Phosphatidylethanolamine N-methyltransferase (Pemt); EC 2.1.1.71
7. Transport: PC(16:0/22:0) [Endoplasmic Reticulum Membrane] => PC(16:0/22:0) [Mitochondrial membrane]
8. Ethanolamine + Adenosine triphosphate => Adenosine diphosphate + Hydrogen Ion + O-Phosphoethanolamine; catalysed by Choline kinase alpha (Chka); EC 2.7.1.82
9. Cytidine triphosphate + O-Phosphoethanolamine => CDP-Ethanolamine + Pyrophosphate; catalysed by Ethanolamine-phosphate cytidylyltransferase (Pcyt2); EC 2.7.7.14
10. CDP-Ethanolamine + DG(16:0/22:0/0:0) => Cytidine monophosphate + PE(16:0/22:0); catalysed by Choline/ethanolaminephosphotransferase 1 (Cept1)
11. Choline + Adenosine triphosphate => Adenosine diphosphate + Phosphorylcholine; catalysed by Choline kinase alpha (Chka)
12. Cytidine triphosphate + Phosphorylcholine => CDP-Choline + Pyrophosphate; catalysed by Choline-phosphate cytidylyltransferase A (Pcyt1a); EC 2.7.7.15
13. DG(16:0/22:0/0:0) + CDP-Choline => Cytidine monophosphate + Hydrogen Ion + PC(16:0/22:0); catalysed by Choline/ethanolaminephosphotransferase 1 (Cept1)

Proteins:
Choline-phosphate cytidylyltransferase A (Pcyt1a, P49586); Ethanolamine-phosphate cytidylyltransferase (Pcyt2, Q922E4); Choline kinase alpha (Chka, O54804); Choline/ethanolaminephosphotransferase 1 (Cept1, Q8BGS7); Phosphatidylethanolamine N-methyltransferase (Pemt, Q61907); Phosphatidylserine decarboxylase proenzyme, mitochondrial (Pisd, Q8BSF4)

Metabolites:
Adenosine diphosphate; Adenosine triphosphate; CDP-Choline; CDP-Ethanolamine; Carbon dioxide; Choline; Cytidine monophosphate; Cytidine triphosphate; DG(16:0/22:0/0:0); Ethanolamine; Hydrogen Ion; O-Phosphoethanolamine; PC(16:0/22:0); PE(16:0/22:0); PE-NMe(16:0/22:0); PE-NMe2(16:0/22:0); PS(16:0/22:0); Phosphorylcholine; Pyrophosphate; S-Adenosylhomocysteine; S-Adenosylmethionine

References:
PMID 15489334, PMID 21183079, PMID 19468303, PMID 15161093, PMID 12693553